# Efferocytosis - Psychrobacter sp. PRwf-1
KEGG pathway prw04148
Organism: Psychrobacter sp. PRwf-1 (Prokaryotes > Bacteria > other Gammaproteobacteria > Psychrobacter)
The steps and any description are KEGG's general ones. This genome's genes are matched to them by orthology.
Class: Cellular Processes > Transport and catabolism

## Genes
PsycPRwf_1157: ornithine decarboxylase [K01581; EC 4.1.1.17]
PsycPRwf_0796: ubiquinol-cytochrome c reductase, iron-sulfur subunit [K00411; EC 7.1.1.8]
